One subsystem of Universal-model-MNXref-balanced (pwendering/COMMIT), a genome-scale metabolic model of an organism or community that the file does not name: 4507 reactions (part 17 of 18).
The model file names no subsystems; reactions are grouped by the subsystem or pathway that their identifiers have in BiGG, VMH, KEGG or MetaCyc, so a group may be only a fragment of its pathway.

4013. MNXR143047_e
   O6 antigen x4 core oligosaccharide lipid A [cytosol] <=> O6 antigen x4 core oligosaccharide lipid A [extracellular space]

4014. MNXR143049_e
   Phosphatidylcholine (yeast specific) [cytosol] <=> Phosphatidylcholine (yeast specific) [extracellular space]

4015. MNXR143050_e
   Pectins [cytosol] <=> Pectins [extracellular space]

4016. MNXR143051_e
   MNXM148417 [cytosol] <=> MNXM148417 [extracellular space]

4017. MNXR143052_e
   Pectin-deoxycholic acid complex [cytosol] <=> Pectin-deoxycholic acid complex [extracellular space]

4018. MNXR143053_e
   Pectin-glycocholate complex [cytosol] <=> Pectin-glycocholate complex [extracellular space]

4019. MNXR143054_e
   Pectin-taurocholic acid complex [cytosol] <=> Pectin-taurocholic acid complex [extracellular space]

4020. MNXR143058_e
   Psyllium [cytosol] <=> Psyllium [extracellular space]

4021. MNXR143059_e
   Psillium-glycocholic acid complex [cytosol] <=> Psillium-glycocholic acid complex [extracellular space]

4022. MNXR143060_e
   Psyllium-taurocholic acid complex [cytosol] <=> Psyllium-taurocholic acid complex [extracellular space]

4023. MNXR143061_e
   Psyllium-taurodeoxycholic acid complex [cytosol] <=> Psyllium-taurodeoxycholic acid complex [extracellular space]

4024. MNXR143062_e
   Pullulan (n=1200 repeat units, alpha-1,4 and alph-1,6 bounds) [cytosol] <=> Pullulan (n=1200 repeat units, alpha-1,4 and alph-1,6 bounds) [extracellular space]

4025. MNXR143064_e
   Retinol 9 cis [cytosol] <=> Retinol 9 cis [extracellular space]

4026. MNXR143065_e
   Retinol cis 11 [cytosol] <=> Retinol cis 11 [extracellular space]

4027. MNXR143066_e
   all-trans-retinyl hexadecanoate [cytosol] <=> all-trans-retinyl hexadecanoate [extracellular space]

4028. MNXR143070_e
   Starch n=1200 repeat units (300 repeat units amylose, 900 repeat units amylopectin, corresponds to potatoe starch) [cytosol] <=> Starch n=1200 repeat units (300 repeat units amylose, 900 repeat units amylopectin, corresponds to potatoe starch) [extracellular space]

4029. MNXR143072_e
   Strch1 [cytosol] <=> Strch1 [extracellular space]

4030. MNXR143073_e
   Strch2 [cytosol] <=> Strch2 [extracellular space]

4031. MNXR143074_e
   Mature Bacillus subtilis subtilisin [cytosol] <=> Mature Bacillus subtilis subtilisin [extracellular space]

4032. MNXR143075_e
   Technetium(IV) [cytosol] <=> Technetium(IV) [extracellular space]

4033. MNXR143076_e
   Technetium(VII) [cytosol] <=> Technetium(VII) [extracellular space]

4034. MNXR143080_e
   thiamine triphosphate [cytosol] <=> thiamine triphosphate [extracellular space]

4035. MNXR143082_e
   Uranium(IV) [cytosol] <=> Uranium(IV) [extracellular space]

4036. MNXR143083_e
   Uranium(VI) [cytosol] <=> Uranium(VI) [extracellular space]

4037. MNXR143085_e
   all-trans-undecaprenyl diphosphate [cytosol] <=> all-trans-undecaprenyl diphosphate [extracellular space]

4038. MNXR143087_e
   Vanadium(IV) [cytosol] <=> Vanadium(IV) [extracellular space]

4039. MNXR143088_e
   Vanadium(V) [cytosol] <=> Vanadium(V) [extracellular space]

4040. MNXR143090_e
   Xylan (12 backbone units, 3 glcur side chain) [cytosol] <=> Xylan (12 backbone units, 3 glcur side chain) [extracellular space]

4041. MNXR143092_e
   Xylan (8 backbone units, 2 glcur side chain) [cytosol] <=> Xylan (8 backbone units, 2 glcur side chain) [extracellular space]

4042. MNXR143094_e
   Zymosterol ester (yeast specific) [cytosol] <=> Zymosterol ester (yeast specific) [extracellular space]

4043. MNXR143358_e
   12harachd [cytosol] <=> 12harachd [extracellular space]

4044. MNXR143359_e
   15HPET [cytosol] <=> 15HPET [extracellular space]

4045. MNXR143360_e
   5-methoxyindole-3-acetic acid [cytosol] <=> 5-methoxyindole-3-acetic acid [extracellular space]

4046. MNXR143361_e
   5-methyltetrahydropteroyltri-L-glutamate [cytosol] <=> 5-methyltetrahydropteroyltri-L-glutamate [extracellular space]

4047. MNXR143362_e
   beta-D-galactosyl-(1->3)-N-acetyl-alpha-D-galactosaminyl group [cytosol] <=> beta-D-galactosyl-(1->3)-N-acetyl-alpha-D-galactosaminyl group [extracellular space]

4048. MNXR143363_e
   apo-ACP [cytosol] <=> apo-ACP [extracellular space]

4049. MNXR143366_e
   CDP-ethanolamine [cytosol] <=> CDP-ethanolamine [extracellular space]

4050. MNXR143369_e
   Glygn3 [cytosol] <=> Glygn3 [extracellular space]

4051. MNXR143370_e
   Homoval [cytosol] <=> Homoval [extracellular space]

4052. MNXR143371_e
   Medium-chain length Polyhydroxyalkanoate growing. [cytosol] <=> Medium-chain length Polyhydroxyalkanoate growing. [extracellular space]

4053. MNXR143372_e
   1D myo Inositol 1 3 4 5 tetrakisphosphate [cytosol] <=> 1D myo Inositol 1 3 4 5 tetrakisphosphate [extracellular space]

4054. MNXR143373_e
   Mi134p [cytosol] <=> Mi134p [extracellular space]

4055. MNXR143388_e
   Growing PHB granule [cytosol] <=> Growing PHB granule [extracellular space]

4056. MNXR143389_e
   pyrroloquinoline quinone [cytosol] <=> pyrroloquinoline quinone [extracellular space]

4057. MNXR143390_e
   pyrroloquinoline quinol [cytosol] <=> pyrroloquinoline quinol [extracellular space]

4058. MNXR143391_e
   Pre prot [cytosol] <=> Pre prot [extracellular space]

4059. MNXR143392_e
   Cyanophycin (multi-Larginyl-poli [L--aspartic acid]) polimer (n) [cytosol] <=> Cyanophycin (multi-Larginyl-poli [L--aspartic acid]) polimer (n) [extracellular space]

4060. MNXR143393_e
   alpha-ribazole [cytosol] <=> alpha-ribazole [extracellular space]

4061. MNXR143395_e
   tetrahydropteroyltri-L-glutamate [cytosol] <=> tetrahydropteroyltri-L-glutamate [extracellular space]

4062. MNXR143422_e
   UDP-beta-L-arabinopyranose [cytosol] <=> UDP-beta-L-arabinopyranose [extracellular space]

4063. MNXR144145_e
   H(+) [cytosol] + diphosphate [cytosol] + AMP [cytosol] + (11Z)-octadecenoyl-CoA [cytosol] <=> CoA [cytosol] + ATP [cytosol] + H(+) [extracellular space] + trans-vaccenic acid [extracellular space]

4064. MNXR144179_e
   a 1,2-diacyl-sn-glycero-3-phospho-(1D-myo-inositol 3-phosphate) [cytosol] + H2O [extracellular space] <=> a 1,2-diacyl-sn-glycero-3-phospho-(1D-myo-inositol) [cytosol] + phosphate [extracellular space]

4065. MNXR102335_e
   a 1,2-diacyl-sn-glycero-3-phospho-(1D-myo-inositol) [cytosol] <=> a 1,2-diacyl-sn-glycero-3-phospho-(1D-myo-inositol) [extracellular space]

4066. MNXR125086_e
   a 1,2-diacyl-sn-glycero-3-phospho-(1D-myo-inositol) [cytosol] + a 1,2-diacyl-sn-glycero-3-phosphate [extracellular space] <=> a 1,2-diacyl-sn-glycero-3-phosphate [cytosol] + a 1,2-diacyl-sn-glycero-3-phospho-(1D-myo-inositol) [extracellular space]

4067. MNXR125026_e
   a 1,2-diacyl-sn-glycero-3-phosphate [cytosol] <=> a 1,2-diacyl-sn-glycero-3-phosphate [extracellular space]

4068. MNXR144181_e
   a 1,2-diacyl-sn-glycero-3-phospho-(1D-myo-inositol 3-phosphate) [cytosol] + phosphate [extracellular space] <=> a 1,2-diacyl-sn-glycero-3-phospho-(1D-myo-inositol-3,5-bisphosphate) [cytosol] + H2O [extracellular space]

4069. MNXR125281_e
   a 1,2-diacyl-sn-glycero-3-phospho-(1D-myo-inositol-3,5-bisphosphate) [cytosol] <=> a 1,2-diacyl-sn-glycero-3-phospho-(1D-myo-inositol-3,5-bisphosphate) [extracellular space]

4070. MNXR144183_e
   a 1,2-diacyl-sn-glycero-3-phospho-(1D-myo-inositol-3,5-bisphosphate) [cytosol] + H2O [extracellular space] <=> a 1,2-diacyl-sn-glycero-3-phospho-(1D-myo-inositol-5-phosphate) [cytosol] + phosphate [extracellular space]

4071. MNXR144190_e
   a 1,2-diacyl-sn-glycero-3-phospho-(1D-myo-inositol-3,4,5-trisphosphate) [cytosol] + H2O [extracellular space] <=> a 1,2-diacyl-sn-glycero-3-phospho-(1D-myo-inositol-4,5-bisphosphate) [cytosol] + phosphate [extracellular space]

4072. MNXR102331_e
   a 1,2-diacyl-sn-glycero-3-phospho-(1D-myo-inositol-4,5-bisphosphate) [cytosol] <=> a 1,2-diacyl-sn-glycero-3-phospho-(1D-myo-inositol-4,5-bisphosphate) [extracellular space]

4073. MNXR144236_e
   N-retinylidenephosphatidylethanolamine [cytosol] + H2O [extracellular space] + ATP [extracellular space] <=> H(+) [extracellular space] + N-retinylidenephosphatidylethanolamine [extracellular space] + ADP [extracellular space] + phosphate [extracellular space]

4074. MNXR144264_e
   5-O-(1-carboxyvinyl)-3-phosphoshikimate [extracellular space] <=> chorismate [cytosol] + phosphate [extracellular space]

4075. MNXR96710_e
   H(+) [cytosol] + chorismate [cytosol] <=> H(+) [extracellular space] + chorismate [extracellular space]

4076. MNXR142938_e
   chorismate [cytosol] <=> chorismate [extracellular space]

4077. MNXR144353_e
   2-deoxy-D-glucose [cytosol] <=> 2-deoxy-D-glucose [extracellular space]

4078. MNXR144545_e
   H(+) [cytosol] + ADP [cytosol] + Crotono-betaine [cytosol] + phosphate [cytosol] <=> H2O [cytosol] + ATP [cytosol] + Crotono-betaine [extracellular space]

4079. MNXR144617_e
   H(+) [cytosol] + Crotono-betaine [cytosol] <=> H(+) [extracellular space] + Crotono-betaine [extracellular space]

4080. MNXR144568_e
   H(+) [cytosol] + 2-amino-2-deoxy-D-galactopyranose [cytosol] <=> H(+) [extracellular space] + 2-amino-2-deoxy-D-galactopyranose [extracellular space]

4081. MNXR144626_e
   D-ribose 5-phosphate [cytosol] <=> D-ribose 5-phosphate [extracellular space]

4082. MNXR94710_e
   H(+) [cytosol] + ADP [cytosol] + phosphate [cytosol] + 1-methylnicotinamide [extracellular space] <=> H2O [cytosol] + 1-methylnicotinamide [cytosol] + ATP [cytosol]

4083. MNXR142841_e
   1-methylnicotinamide [cytosol] <=> 1-methylnicotinamide [extracellular space]

4084. MNXR94813_e
   H(+) [cytosol] + 2-oxobutanoate [cytosol] <=> H(+) [extracellular space] + 2-oxobutanoate [extracellular space]

4085. MNXR94814_e
   2-oxobutanoate [cytosol] <=> 2-oxobutanoate [extracellular space]

4086. MNXR105472_e
   H(+) [cytosol] + 2-oxobutanoate [extracellular space] <=> 2-oxobutanoate [cytosol] + H(+) [extracellular space]

4087. MNXR94838_e
   34dhphe [cytosol] <=> 34dhphe [extracellular space]

4088. MNXR94849_e
   3',5'-cyclic GMP [cytosol] <=> 3',5'-cyclic GMP [extracellular space]

4089. MNXR96659_e
   H(+) [cytosol] + ADP [cytosol] + phosphate [cytosol] + 3',5'-cyclic GMP [extracellular space] <=> H2O [cytosol] + ATP [cytosol] + 3',5'-cyclic GMP [cytosol]

4090. MNXR135006_e
   H(+) [cytosol] + 3',5'-cyclic GMP [cytosol] <=> H(+) [extracellular space] + 3',5'-cyclic GMP [extracellular space]

4091. MNXR94930_e
   2 H(+) [cytosol] + 2 ADP [cytosol] + 2 phosphate [cytosol] + 3 3-methoxytyramine [extracellular space] <=> 2 H2O [cytosol] + 2 ATP [cytosol] + 3 3-methoxytyramine [cytosol]

4092. MNXR142845_e
   3-methoxytyramine [cytosol] <=> 3-methoxytyramine [extracellular space]

4093. MNXR94992_e
   4-aminobutanal [cytosol] <=> 4-aminobutanal [extracellular space]

4094. MNXR95013_e
   4-hydroxybenzoate [cytosol] <=> 4-hydroxybenzoate [extracellular space]

4095. MNXR105109_e
   H(+) [cytosol] + 4-hydroxybenzoate [cytosol] <=> H(+) [extracellular space] + 4-hydroxybenzoate [extracellular space]

4096. MNXR124001_e
   H(+) [cytosol] + 4-hydroxybenzoate [extracellular space] <=> 4-hydroxybenzoate [cytosol] + H(+) [extracellular space]

4097. MNXR95022_e
   trans-4-hydroxy-L-proline [cytosol] <=> trans-4-hydroxy-L-proline [extracellular space]

4098. MNXR137103_e
   H(+) [cytosol] + trans-4-hydroxy-L-proline [cytosol] <=> H(+) [extracellular space] + trans-4-hydroxy-L-proline [extracellular space]

4099. MNXR95056_e
   H(+) [cytosol] + ADP [cytosol] + phosphate [cytosol] + 5adtststeroneglc [extracellular space] <=> H2O [cytosol] + ATP [cytosol] + 5adtststeroneglc [cytosol]

4100. MNXR95057_e
   5adtststeroneglc [cytosol] <=> 5adtststeroneglc [extracellular space]

4101. MNXR95223_e
   acetyl-CoA [cytosol] <=> acetyl-CoA [extracellular space]

4102. MNXR95224_e
   CoA [cytosol] + acetyl-CoA [extracellular space] <=> acetyl-CoA [cytosol] + CoA [extracellular space]

4103. MNXR100709_e
   acetyl-CoA [cytosol] + Hs deg2 [extracellular space] <=> CoA [cytosol] + H(+) [extracellular space] + Hs deg3 [extracellular space]

4104. MNXR100710_e
   acetyl-CoA [cytosol] + Hs deg7 [extracellular space] <=> CoA [cytosol] + H(+) [extracellular space] + Hs deg8 [extracellular space]

4105. MNXR100711_e
   acetyl-CoA [cytosol] + Hs deg13 [extracellular space] <=> CoA [cytosol] + H(+) [extracellular space] + Hs deg14 [extracellular space]

4106. MNXR100712_e
   acetyl-CoA [cytosol] + Hs deg19 [extracellular space] <=> CoA [cytosol] + H(+) [extracellular space] + Hs deg20 [extracellular space]

4107. MNXR95424_e
   H(+) [cytosol] + (R)-acetoin [cytosol] + ADP [cytosol] + phosphate [cytosol] <=> H2O [cytosol] + ATP [cytosol] + (R)-acetoin [extracellular space]

4108. MNXR95425_e
   H(+) [cytosol] + ADP [cytosol] + phosphate [cytosol] + (R)-acetoin [extracellular space] <=> H2O [cytosol] + ATP [cytosol] + (R)-acetoin [cytosol]

4109. MNXR95426_e
   H(+) [cytosol] + (R)-acetoin [cytosol] <=> H(+) [extracellular space] + (R)-acetoin [extracellular space]

4110. MNXR142915_e
   (R)-acetoin [cytosol] <=> (R)-acetoin [extracellular space]

4111. MNXR95498_e
   H2O [cytosol] + ATP [cytosol] + (2-aminoethyl)phosphonate [extracellular space] <=> H(+) [cytosol] + (2-aminoethyl)phosphonate [cytosol] + ADP [cytosol] + phosphate [cytosol]

4112. MNXR95499_e
   (2-aminoethyl)phosphonate [cytosol] <=> (2-aminoethyl)phosphonate [extracellular space]

4113. MNXR126559_e
   (2-aminoethyl)phosphonate [extracellular space] + H2O [extracellular space] + ATP [extracellular space] <=> (2-aminoethyl)phosphonate [cytosol] + H(+) [extracellular space] + ADP [extracellular space] + phosphate [extracellular space]

4114. MNXR135011_e
   H(+) [cytosol] + (2-aminoethyl)phosphonate [cytosol] <=> H(+) [extracellular space] + (2-aminoethyl)phosphonate [extracellular space]

4115. MNXR95620_e
   H(+) [cytosol] + Ag(+) [extracellular space] <=> Ag(+) [cytosol] + H(+) [extracellular space]

4116. MNXR115579_e
   H(+) [cytosol] + ADP [cytosol] + phosphate [cytosol] + Ag(+) [extracellular space] <=> H2O [cytosol] + ATP [cytosol] + Ag(+) [cytosol]

4117. MNXR125796_e
   H(+) [extracellular space] + Ag(+) [extracellular space] + ADP [extracellular space] + phosphate [extracellular space] <=> Ag(+) [cytosol] + H2O [extracellular space] + ATP [extracellular space]

4118. MNXR126352_e
   H(+) [cytosol] + Ag(+) [cytosol] <=> H(+) [extracellular space] + Ag(+) [extracellular space]

4119. MNXR142917_e
   Ag(+) [cytosol] <=> Ag(+) [extracellular space]

4120. MNXR95623_e
   H(+) [cytosol] + ADP [cytosol] + phosphate [cytosol] + Ahandrostanglc [extracellular space] <=> H2O [cytosol] + ATP [cytosol] + Ahandrostanglc [cytosol]

4121. MNXR95624_e
   Ahandrostanglc [cytosol] <=> Ahandrostanglc [extracellular space]

4122. MNXR95775_e
   H2O [cytosol] + ATP [cytosol] + D-allopyranose [extracellular space] <=> H(+) [cytosol] + D-allopyranose [cytosol] + ADP [cytosol] + phosphate [cytosol]

4123. MNXR95776_e
   D-allopyranose [cytosol] <=> D-allopyranose [extracellular space]

4124. MNXR137045_e
   H(+) [cytosol] + D-allopyranose [cytosol] <=> H(+) [extracellular space] + D-allopyranose [extracellular space]

4125. MNXR95836_e
   H(+) [cytosol] + ADP [cytosol] + phosphate [cytosol] + Andrstrnglc [extracellular space] <=> H2O [cytosol] + ATP [cytosol] + Andrstrnglc [cytosol]

4126. MNXR95837_e
   Andrstrnglc [cytosol] <=> Andrstrnglc [extracellular space]

4127. MNXR95912_e
   D-arabinose [cytosol] <=> D-arabinose [extracellular space]

4128. MNXR95934_e
   H(+) [cytosol] + D-arabinose [cytosol] + ADP [cytosol] + phosphate [cytosol] <=> H2O [cytosol] + ATP [cytosol] + D-arabinose [extracellular space]

4129. MNXR97148_e
   H(+) [cytosol] + D-arabinose [cytosol] <=> H(+) [extracellular space] + D-arabinose [extracellular space]

4130. MNXR97149_e
   H(+) [cytosol] + D-arabinose [extracellular space] <=> D-arabinose [cytosol] + H(+) [extracellular space]

4131. MNXR95913_e
   aldehydo-L-arabinose [cytosol] <=> aldehydo-L-arabinose [extracellular space]

4132. MNXR95935_e
   H(+) [cytosol] + ADP [cytosol] + phosphate [cytosol] + aldehydo-L-arabinose [cytosol] <=> H2O [cytosol] + ATP [cytosol] + aldehydo-L-arabinose [extracellular space]

4133. MNXR95936_e
   H(+) [cytosol] + aldehydo-L-arabinose [cytosol] <=> H(+) [extracellular space] + aldehydo-L-arabinose [extracellular space]

4134. MNXR95937_e
   H(+) [cytosol] + aldehydo-L-arabinose [extracellular space] <=> aldehydo-L-arabinose [cytosol] + H(+) [extracellular space]

4135. MNXR95917_e
   Arachdcoa [cytosol] <=> Arachdcoa [extracellular space]

4136. MNXR106315_e
   H(+) [cytosol] + ADP [cytosol] + phosphate [cytosol] + Arachdcoa [extracellular space] <=> H2O [cytosol] + ATP [cytosol] + Arachdcoa [cytosol]

4137. MNXR95927_e
   H2O [cytosol] + ATP [cytosol] + aerobactin [extracellular space] <=> H(+) [cytosol] + aerobactin [cytosol] + ADP [cytosol] + phosphate [cytosol]

4138. MNXR142930_e
   aerobactin [cytosol] <=> aerobactin [extracellular space]

4139. MNXR95931_e
   H(+) [cytosol] + aerobactin minus Fe3 [extracellular space] <=> aerobactin minus Fe3 [cytosol] + H(+) [extracellular space]

4140. MNXR142929_e
   aerobactin minus Fe3 [cytosol] <=> aerobactin minus Fe3 [extracellular space]

4141. MNXR95961_e
   H2O [cytosol] + ATP [cytosol] + ARSENOBETAINE C5H11AsO2 [extracellular space] <=> H(+) [cytosol] + ARSENOBETAINE C5H11AsO2 [cytosol] + ADP [cytosol] + phosphate [cytosol]

4142. MNXR95962_e
   H(+) [cytosol] + ARSENOBETAINE C5H11AsO2 [cytosol] <=> H(+) [extracellular space] + ARSENOBETAINE C5H11AsO2 [extracellular space]

4143. MNXR142932_e
   ARSENOBETAINE C5H11AsO2 [cytosol] <=> ARSENOBETAINE C5H11AsO2 [extracellular space]

4144. MNXR96072_e
   H(+) [cytosol] + ADP [cytosol] + phosphate [cytosol] + arsenite [extracellular space] <=> H2O [cytosol] + ATP [cytosol] + arsenite [cytosol]

4145. MNXR96073_e
   arsenite [cytosol] <=> arsenite [extracellular space]

4146. MNXR124004_e
   H(+) [cytosol] + arsenite [extracellular space] <=> arsenite [cytosol] + H(+) [extracellular space]

4147. MNXR125636_e
   H(+) [extracellular space] + arsenite [extracellular space] + ADP [extracellular space] + phosphate [extracellular space] <=> arsenite [cytosol] + H2O [extracellular space] + ATP [extracellular space]

4148. MNXR96074_e
   H(+) [cytosol] + arsenate [cytosol] <=> H(+) [extracellular space] + arsenate [extracellular space]

4149. MNXR96076_e
   arsenate [cytosol] <=> arsenate [extracellular space]

4150. MNXR126418_e
   H(+) [cytosol] + ADP [cytosol] + phosphate [cytosol] + arsenate [extracellular space] <=> H2O [cytosol] + ATP [cytosol] + arsenate [cytosol]

4151. MNXR126419_e
   H(+) [extracellular space] + ADP [extracellular space] + phosphate [extracellular space] + arsenate [extracellular space] <=> arsenate [cytosol] + H2O [extracellular space] + ATP [extracellular space]

4152. MNXR96146_e
   (+)-alpha-tocopherol [cytosol] <=> (+)-alpha-tocopherol [extracellular space]

4153. MNXR105204_e
   H(+) [cytosol] + ADP [cytosol] + phosphate [cytosol] + (+)-alpha-tocopherol [extracellular space] <=> H2O [cytosol] + (+)-alpha-tocopherol [cytosol] + ATP [cytosol]

4154. MNXR96448_e
   H(+) [cytosol] + ADP [cytosol] + phosphate [cytosol] + 3',5'-cyclic AMP [extracellular space] <=> H2O [cytosol] + 3',5'-cyclic AMP [cytosol] + ATP [cytosol]

4155. MNXR124056_e
   3',5'-cyclic AMP [cytosol] <=> 3',5'-cyclic AMP [extracellular space]

4156. MNXR96450_e
   all-trans-beta-carotene [cytosol] <=> all-trans-beta-carotene [extracellular space]

4157. MNXR96467_e
   H2O [cytosol] + ATP [cytosol] + cob(I)inamide [extracellular space] <=> H(+) [cytosol] + cob(I)inamide [cytosol] + ADP [cytosol] + phosphate [cytosol]

4158. MNXR124011_e
   cob(I)inamide [cytosol] <=> cob(I)inamide [extracellular space]

4159. MNXR96583_e
   H2O [cytosol] + ATP [cytosol] + Cellulose (n=6 repeating units) [extracellular space] <=> H(+) [cytosol] + Cellulose (n=6 repeating units) [cytosol] + ADP [cytosol] + phosphate [cytosol]

4160. MNXR142937_e
   Cellulose (n=6 repeating units) [cytosol] <=> Cellulose (n=6 repeating units) [extracellular space]

4161. MNXR96587_e
   H2O [cytosol] + ATP [cytosol] + beta-cellobiose [extracellular space] <=> H(+) [cytosol] + beta-cellobiose [cytosol] + ADP [cytosol] + phosphate [cytosol]

4162. MNXR96760_e
   beta-cellobiose [cytosol] <=> beta-cellobiose [extracellular space]

4163. MNXR96590_e
   H2O [cytosol] + ATP [cytosol] + Cellulose (n=4 repeating units) [extracellular space] <=> H(+) [cytosol] + Cellulose (n=4 repeating units) [cytosol] + ADP [cytosol] + phosphate [cytosol]

4164. MNXR142935_e
   Cellulose (n=4 repeating units) [cytosol] <=> Cellulose (n=4 repeating units) [extracellular space]

4165. MNXR96645_e
   a ceramide [cytosol] <=> a ceramide [extracellular space]

4166. MNXR127322_e
   H(+) [cytosol] + ADP [cytosol] + phosphate [cytosol] + a ceramide [extracellular space] <=> H2O [cytosol] + ATP [cytosol] + a ceramide [cytosol]

4167. MNXR127323_e
   H(+) [extracellular space] + ADP [extracellular space] + phosphate [extracellular space] + a ceramide [extracellular space] <=> a ceramide [cytosol] + H2O [extracellular space] + ATP [extracellular space]

4168. MNXR96680_e
   H(+) [cytosol] + chlorophyllide a [cytosol] + ADP [cytosol] + phosphate [cytosol] <=> H2O [cytosol] + ATP [cytosol] + chlorophyllide a [extracellular space]

4169. MNXR96681_e
   H(+) [cytosol] + ADP [cytosol] + phosphate [cytosol] + chlorophyllide a [extracellular space] <=> H2O [cytosol] + ATP [cytosol] + chlorophyllide a [cytosol]

4170. MNXR96705_e
   choline sulfate [cytosol] <=> choline sulfate [extracellular space]

4171. MNXR96706_e
   H2O [cytosol] + ATP [cytosol] + choline sulfate [extracellular space] <=> H(+) [cytosol] + choline sulfate [cytosol] + ADP [cytosol] + phosphate [cytosol]

4172. MNXR96767_e
   ((9Z)-hexadecenoyl-tetradecanoyl)-(Kdo)2-lipid A [cytosol] <=> ((9Z)-hexadecenoyl-tetradecanoyl)-(Kdo)2-lipid A [extracellular space]

4173. MNXR101077_e
   H(+) [cytosol] + ADP [cytosol] + phosphate [cytosol] + ((9Z)-hexadecenoyl-tetradecanoyl)-(Kdo)2-lipid A [extracellular space] <=> H2O [cytosol] + ATP [cytosol] + ((9Z)-hexadecenoyl-tetradecanoyl)-(Kdo)2-lipid A [cytosol]

4174. MNXR96808_e
   chloramphenicol [cytosol] <=> chloramphenicol [extracellular space]

4175. MNXR126767_e
   H(+) [cytosol] + chloramphenicol [extracellular space] <=> chloramphenicol [cytosol] + H(+) [extracellular space]

4176. MNXR96844_e
   H(+) [cytosol] + ADP [cytosol] + phosphate [cytosol] + core oligosaccharide lipid A [extracellular space] <=> H2O [cytosol] + ATP [cytosol] + core oligosaccharide lipid A [cytosol]

4177. MNXR96846_e
   core oligosaccharide lipid A [cytosol] <=> core oligosaccharide lipid A [extracellular space]

4178. MNXR96872_e
   H(+) [cytosol] + coprogen unloaded (no Fe(III)) [extracellular space] <=> coprogen unloaded (no Fe(III)) [cytosol] + H(+) [extracellular space]

4179. MNXR142943_e
   coprogen unloaded (no Fe(III)) [cytosol] <=> coprogen unloaded (no Fe(III)) [extracellular space]

4180. MNXR96873_e
   H2O [cytosol] + ATP [cytosol] + coprogen [extracellular space] <=> H(+) [cytosol] + coprogen [cytosol] + ADP [cytosol] + phosphate [cytosol]

4181. MNXR142942_e
   coprogen [cytosol] <=> coprogen [extracellular space]

4182. MNXR96887_e
   H(+) [cytosol] + 4-methylphenol [extracellular space] <=> 4-methylphenol [cytosol] + H(+) [extracellular space]

4183. MNXR96888_e
   4-methylphenol [cytosol] <=> 4-methylphenol [extracellular space]

4184. MNXR96912_e
   H(+) [cytosol] + chromate [cytosol] + ADP [cytosol] + phosphate [cytosol] <=> H2O [cytosol] + ATP [cytosol] + chromate [extracellular space]

4185. MNXR96913_e
   H(+) [cytosol] + chromate [extracellular space] <=> chromate [cytosol] + H(+) [extracellular space]

4186. MNXR96914_e
   chromate [cytosol] <=> chromate [extracellular space]

4187. MNXR137640_e
   H(+) [cytosol] + chromate [cytosol] <=> H(+) [extracellular space] + chromate [extracellular space]

4188. MNXR96938_e
   H2O [cytosol] + ATP [cytosol] + crotono-betaine [extracellular space] <=> H(+) [cytosol] + crotono-betaine [cytosol] + ADP [cytosol] + phosphate [cytosol]

4189. MNXR96939_e
   H(+) [cytosol] + crotono-betaine [cytosol] <=> H(+) [extracellular space] + crotono-betaine [extracellular space]

4190. MNXR142945_e
   crotono-betaine [cytosol] <=> crotono-betaine [extracellular space]

4191. MNXR96949_e
   H(+) [cytosol] + ADP [cytosol] + phosphate [cytosol] + Cu(+) [extracellular space] <=> H2O [cytosol] + ATP [cytosol] + Cu(+) [cytosol]

4192. MNXR96953_e
   H(+) [cytosol] + Cu(+) [extracellular space] <=> Cu(+) [cytosol] + H(+) [extracellular space]

4193. MNXR96954_e
   Cu(+) [cytosol] <=> Cu(+) [extracellular space]

4194. MNXR126113_e
   4 H(+) [cytosol] + 2 Cu(2+) [extracellular space] + a plastoquinol [extracellular space] <=> 6 H(+) [extracellular space] + a plastoquinone [extracellular space] + 2 Cu(+) [extracellular space]

4195. MNXR126264_e
   H(+) [extracellular space] + Cu(+) [extracellular space] + ADP [extracellular space] + phosphate [extracellular space] <=> Cu(+) [cytosol] + H2O [extracellular space] + ATP [extracellular space]

4196. MNXR126112_e
   2 Cu(2+) [cytosol] + a plastoquinol [cytosol] <=> 2 H(+) [cytosol] + a plastoquinone [cytosol] + 2 Cu(+) [cytosol] + 4 H(+) [extracellular space]

4197. MNXR96950_e
   H(+) [cytosol] + ADP [cytosol] + phosphate [cytosol] + Cu(2+) [extracellular space] <=> H2O [cytosol] + ATP [cytosol] + Cu(2+) [cytosol]

4198. MNXR96951_e
   Cu(2+) [cytosol] <=> Cu(2+) [extracellular space]

4199. MNXR96952_e
   H(+) [extracellular space] + Cu(2+) [extracellular space] + ADP [extracellular space] + phosphate [extracellular space] <=> Cu(2+) [cytosol] + H2O [extracellular space] + ATP [extracellular space]

4200. MNXR126350_e
   H(+) [cytosol] + Cu(2+) [cytosol] <=> H(+) [extracellular space] + Cu(2+) [extracellular space]

4201. MNXR135764_e
   H(+) [cytosol] + Cu(2+) [extracellular space] <=> Cu(2+) [cytosol] + H(+) [extracellular space]

4202. MNXR97075_e
   H(+) [cytosol] + diacetyl [extracellular space] <=> diacetyl [cytosol] + H(+) [extracellular space]

4203. MNXR136617_e
   diacetyl [cytosol] <=> diacetyl [extracellular space]

4204. MNXR97194_e
   Dcsptn1coa [cytosol] <=> Dcsptn1coa [extracellular space]

4205. MNXR97195_e
   H(+) [cytosol] + ADP [cytosol] + phosphate [cytosol] + Dcsptn1coa [extracellular space] <=> H2O [cytosol] + ATP [cytosol] + Dcsptn1coa [cytosol]

4206. MNXR97371_e
   H2O [cytosol] + ATP [cytosol] + 2-3-dihydroxybenzoylserine trimer-Fe-III [extracellular space] <=> H(+) [cytosol] + 2-3-dihydroxybenzoylserine trimer-Fe-III [cytosol] + ADP [cytosol] + phosphate [cytosol]

4207. MNXR142959_e
   2-3-dihydroxybenzoylserine trimer-Fe-III [cytosol] <=> 2-3-dihydroxybenzoylserine trimer-Fe-III [extracellular space]

4208. MNXR97420_e
   (S)-dihydroorotate [cytosol] + ubiquinone-6 [extracellular space] <=> orotate [cytosol] + ubiquinol-6 [extracellular space]

4209. MNXR97423_e
   orotate [cytosol] + ubiquinol-10 [extracellular space] <=> (S)-dihydroorotate [cytosol] + ubiquinone-10 [extracellular space]

4210. MNXR97427_e
   (S)-dihydroorotate [cytosol] <=> (S)-dihydroorotate [extracellular space]

4211. MNXR97475_e
   H2O [cytosol] + ATP [cytosol] + L-alanylglycine [extracellular space] <=> H(+) [cytosol] + L-alanylglycine [cytosol] + ADP [cytosol] + phosphate [cytosol]

4212. MNXR126906_e
   L-alanylglycine [extracellular space] + H2O [extracellular space] + ATP [extracellular space] <=> L-alanylglycine [cytosol] + H(+) [extracellular space] + ADP [extracellular space] + phosphate [extracellular space]

4213. MNXR137133_e
   H(+) [cytosol] + L-alanylglycine [extracellular space] <=> L-alanylglycine [cytosol] + H(+) [extracellular space]

4214. MNXR142910_e
   L-alanylglycine [cytosol] <=> L-alanylglycine [extracellular space]

4215. MNXR97476_e
   H2O [cytosol] + ATP [cytosol] + Ala His [extracellular space] <=> H(+) [cytosol] + Ala His [cytosol] + ADP [cytosol] + phosphate [cytosol]

4216. MNXR142923_e
   Ala His [cytosol] <=> Ala His [extracellular space]

4217. MNXR97477_e
   H2O [cytosol] + ATP [cytosol] + L-alanyl-L-leucine [extracellular space] <=> H(+) [cytosol] + L-alanyl-L-leucine [cytosol] + ADP [cytosol] + phosphate [cytosol]

4218. MNXR127036_e
   L-alanyl-L-leucine [extracellular space] + H2O [extracellular space] + ATP [extracellular space] <=> L-alanyl-L-leucine [cytosol] + H(+) [extracellular space] + ADP [extracellular space] + phosphate [extracellular space]

4219. MNXR137077_e
   2 H(+) [cytosol] + L-alanyl-L-leucine [cytosol] <=> 2 H(+) [extracellular space] + L-alanyl-L-leucine [extracellular space]

4220. MNXR142924_e
   L-alanyl-L-leucine [cytosol] <=> L-alanyl-L-leucine [extracellular space]

4221. MNXR97483_e
   H2O [cytosol] + ATP [cytosol] + L-djenkolic acid [extracellular space] <=> H(+) [cytosol] + L-djenkolic acid [cytosol] + ADP [cytosol] + phosphate [cytosol]

4222. MNXR137057_e
   H(+) [cytosol] + L-djenkolic acid [cytosol] <=> H(+) [extracellular space] + L-djenkolic acid [extracellular space]

4223. MNXR142950_e
   L-djenkolic acid [cytosol] <=> L-djenkolic acid [extracellular space]

4224. MNXR97760_e
   doxorubicin [cytosol] <=> doxorubicin [extracellular space]

4225. MNXR126768_e
   H(+) [cytosol] + doxorubicin [extracellular space] <=> doxorubicin [cytosol] + H(+) [extracellular space]

4226. MNXR97829_e
   spermidine [cytosol] + H2O [cytosol] + ubiquinone-6 [extracellular space] <=> 1 3 Diaminopropane [cytosol] + 4-aminobutanal [cytosol] + ubiquinol-6 [extracellular space]

4227. MNXR136013_e
   spermidine [cytosol] + H2O [cytosol] + ubiquinone-6 [extracellular space] <=> propane-1,3-diamine [cytosol] + 4-aminobutanal [cytosol] + ubiquinol-6 [extracellular space]

4228. MNXR97915_e
   Elaid [cytosol] <=> Elaid [extracellular space]

4229. MNXR105491_e
   H(+) [cytosol] + ADP [cytosol] + phosphate [cytosol] + Elaid [extracellular space] <=> H2O [cytosol] + ATP [cytosol] + Elaid [cytosol]

4230. MNXR97923_e
   7-O-[2-aminoethoxy(hydroxy)phosphoryl]-alpha-Kdo-(2->4)-alpha-Kdo-(2->6)-lipid A [cytosol] <=> 7-O-[2-aminoethoxy(hydroxy)phosphoryl]-alpha-Kdo-(2->4)-alpha-Kdo-(2->6)-lipid A [extracellular space]

4231. MNXR126783_e
   H(+) [cytosol] + ADP [cytosol] + phosphate [cytosol] + 7-O-[2-aminoethoxy(hydroxy)phosphoryl]-alpha-Kdo-(2->4)-alpha-Kdo-(2->6)-lipid A [extracellular space] <=> H2O [cytosol] + ATP [cytosol] + 7-O-[2-aminoethoxy(hydroxy)phosphoryl]-alpha-Kdo-(2->4)-alpha-Kdo-(2->6)-lipid A [cytosol]

4232. MNXR126784_e
   H(+) [extracellular space] + ADP [extracellular space] + 7-O-[2-aminoethoxy(hydroxy)phosphoryl]-alpha-Kdo-(2->4)-alpha-Kdo-(2->6)-lipid A [extracellular space] + phosphate [extracellular space] <=> 7-O-[2-aminoethoxy(hydroxy)phosphoryl]-alpha-Kdo-(2->4)-alpha-Kdo-(2->6)-lipid A [cytosol] + H2O [extracellular space] + ATP [extracellular space]

4233. MNXR97956_e
   H(+) [cytosol] + ADP [cytosol] + phosphate [cytosol] + Estriolglc [extracellular space] <=> H2O [cytosol] + ATP [cytosol] + Estriolglc [cytosol]

4234. MNXR97957_e
   Estriolglc [cytosol] <=> Estriolglc [extracellular space]

4235. MNXR97959_e
   H(+) [cytosol] + ADP [cytosol] + phosphate [cytosol] + Estroneglc [extracellular space] <=> H2O [cytosol] + ATP [cytosol] + Estroneglc [cytosol]

4236. MNXR97960_e
   Estroneglc [cytosol] <=> Estroneglc [extracellular space]

4237. MNXR97980_e
   ethanol [cytosol] <=> ethanol [extracellular space]

4238. MNXR97981_e
   H(+) [cytosol] + ethanol [cytosol] <=> H(+) [extracellular space] + ethanol [extracellular space]

4239. MNXR97982_e
   H(+) [cytosol] + ethanol [extracellular space] <=> ethanol [cytosol] + H(+) [extracellular space]

4240. MNXR99105_e
   H(+) [extracellular space] + ADP [extracellular space] + phosphate [extracellular space] + Hexadecenoyl-CoA (n-C16:1CoA) [extracellular space] <=> Hexadecenoyl-CoA (n-C16:1CoA) [cytosol] + H2O [extracellular space] + ATP [extracellular space]

4241. MNXR105477_e
   Hexadecenoyl-CoA (n-C16:1CoA) [cytosol] <=> Hexadecenoyl-CoA (n-C16:1CoA) [extracellular space]

4242. MNXR99108_e
   H(+) [extracellular space] + octadecanoyl-CoA [extracellular space] + ADP [extracellular space] + phosphate [extracellular space] <=> octadecanoyl-CoA [cytosol] + H2O [extracellular space] + ATP [extracellular space]

4243. MNXR104597_e
   H(+) [cytosol] + ADP [cytosol] + phosphate [cytosol] + octadecanoyl-CoA [extracellular space] <=> H2O [cytosol] + octadecanoyl-CoA [cytosol] + ATP [cytosol]

4244. MNXR104598_e
   octadecanoyl-CoA [cytosol] <=> octadecanoyl-CoA [extracellular space]

4245. MNXR99513_e
   H2O [cytosol] + GTP [cytosol] + Fe(3+) [extracellular space] <=> H(+) [cytosol] + Fe(3+) [cytosol] + GDP [cytosol] + phosphate [cytosol]

4246. MNXR99522_e
   Fe(3+) [cytosol] <=> Fe(3+) [extracellular space]

4247. MNXR99525_e
   H2O [cytosol] + ATP [cytosol] + Fe(3+) [extracellular space] <=> H(+) [cytosol] + Fe(3+) [cytosol] + ADP [cytosol] + phosphate [cytosol]

4248. MNXR99526_e
   Fe(3+) [extracellular space] + H2O [extracellular space] + ATP [extracellular space] <=> Fe(3+) [cytosol] + H(+) [extracellular space] + ADP [extracellular space] + phosphate [extracellular space]

4249. MNXR125114_e
   Fe(3+) [cytosol] + e(-) [extracellular space] <=> 2 H(+) [cytosol] + iron atom [cytosol]

4250. MNXR124377_e
   H(+) [cytosol] + iron atom [cytosol] <=> H(+) [extracellular space] + iron atom [extracellular space]

4251. MNXR125103_e
   iron atom [cytosol] <=> iron atom [extracellular space]

4252. MNXR137749_e
   H(+) [cytosol] + ADP [cytosol] + phosphate [cytosol] + iron atom [cytosol] <=> H2O [cytosol] + ATP [cytosol] + iron atom [extracellular space]

4253. MNXR99517_e
   H(+) [cytosol] + Fe(III)hydoxamate, unloaded [extracellular space] <=> Fe(III)hydoxamate, unloaded [cytosol] + H(+) [extracellular space]

4254. MNXR142962_e
   Fe(III)hydoxamate, unloaded [cytosol] <=> Fe(III)hydoxamate, unloaded [extracellular space]

4255. MNXR99534_e
   H(+) [cytosol] + Ferrichrome minus Fe(III) [extracellular space] <=> Ferrichrome minus Fe(III) [cytosol] + H(+) [extracellular space]

4256. MNXR142964_e
   Ferrichrome minus Fe(III) [cytosol] <=> Ferrichrome minus Fe(III) [extracellular space]

4257. MNXR99542_e
   H(+) [cytosol] + ADP [cytosol] + phosphate [cytosol] + enterobactin [extracellular space] <=> H2O [cytosol] + ATP [cytosol] + enterobactin [cytosol]

4258. MNXR99550_e
   H(+) [cytosol] + enterobactin [extracellular space] <=> enterobactin [cytosol] + H(+) [extracellular space]

4259. MNXR123417_e
   enterobactin [cytosol] <=> enterobactin [extracellular space]

4260. MNXR99555_e
   H(+) [cytosol] + ferroxamine minus Fe(3) [extracellular space] <=> ferroxamine minus Fe(3) [cytosol] + H(+) [extracellular space]

4261. MNXR142966_e
   ferroxamine minus Fe(3) [cytosol] <=> ferroxamine minus Fe(3) [extracellular space]

4262. MNXR99565_e
   H2O [cytosol] + ATP [cytosol] + Ferrioxamine-B-fe [extracellular space] <=> H(+) [cytosol] + Ferrioxamine-B-fe [cytosol] + ADP [cytosol] + phosphate [cytosol]

4263. MNXR99566_e
   Ferrioxamine-B-fe [cytosol] <=> Ferrioxamine-B-fe [extracellular space]

4264. MNXR99567_e
   ferrioxamine B [cytosol] <=> ferrioxamine B [extracellular space]

4265. MNXR143100_e
   H2O [cytosol] + ATP [cytosol] + ferrioxamine B [extracellular space] <=> H(+) [cytosol] + ferrioxamine B [cytosol] + ADP [cytosol] + phosphate [cytosol]

4266. MNXR99571_e
   H2O [cytosol] + ATP [cytosol] + Ferrioxamine-E-fe [extracellular space] <=> H(+) [cytosol] + Ferrioxamine-E-fe [cytosol] + ADP [cytosol] + phosphate [cytosol]

4267. MNXR99572_e
   Ferrioxamine-E-fe [cytosol] <=> Ferrioxamine-E-fe [extracellular space]

4268. MNXR99577_e
   H2O [cytosol] + ATP [cytosol] + Ferrioxamine-G-fe [extracellular space] <=> H(+) [cytosol] + Ferrioxamine-G-fe [cytosol] + ADP [cytosol] + phosphate [cytosol]

4269. MNXR142968_e
   Ferrioxamine-G-fe [cytosol] <=> Ferrioxamine-G-fe [extracellular space]

4270. MNXR99581_e
   H2O [cytosol] + ATP [cytosol] + Ferrichrome C24H38FeN9O11 [extracellular space] <=> H(+) [cytosol] + Ferrichrome C24H38FeN9O11 [cytosol] + ADP [cytosol] + phosphate [cytosol]

4271. MNXR142969_e
   Ferrichrome C24H38FeN9O11 [cytosol] <=> Ferrichrome C24H38FeN9O11 [extracellular space]

4272. MNXR99583_e
   H2O [cytosol] + ATP [cytosol] + Ferroxamine C25H46FeN6O8 [extracellular space] <=> H(+) [cytosol] + Ferroxamine C25H46FeN6O8 [cytosol] + ADP [cytosol] + phosphate [cytosol]

4273. MNXR142970_e
   Ferroxamine C25H46FeN6O8 [cytosol] <=> Ferroxamine C25H46FeN6O8 [extracellular space]

4274. MNXR99717_e
   fusidate [cytosol] <=> fusidate [extracellular space]

4275. MNXR126769_e
   H(+) [cytosol] + fusidate [extracellular space] <=> fusidate [cytosol] + H(+) [extracellular space]

4276. MNXR99887_e
   H2O [cytosol] + ATP [cytosol] + sn-glycero-3-phospho-1D-myo-inositol [extracellular space] <=> H(+) [cytosol] + sn-glycero-3-phospho-1D-myo-inositol [cytosol] + ADP [cytosol] + phosphate [cytosol]

Subsystem: Transport